# Valine, leucine and isoleucine degradation - Spiroplasma mirum GNAT3597
KEGG pathway satr00280
Organism: Spiroplasma mirum GNAT3597 (Prokaryotes > Bacteria > Mycoplasmatota > Spiroplasma)
The steps and any description are KEGG's general ones. This genome's genes are matched to them by orthology.
Class: Metabolism > Amino acid metabolism

Reactions:
- Enzyme N6-(dihydrolipoyl)lysine => Enzyme N6-(lipoyl)lysine. Enzyme N6-(dihydrolipoyl)lysine + NAD+ <=> Enzyme N6-(lipoyl)lysine + NADH + H+ (R07618, EC 1.8.1.4). Catalysed by dihydrolipoyl dehydrogenase: pdhD (SATRI_v1c03700).
